Pathway: Nitrogen cycle - Zymomonas mobilis subsp. mobilis NCIMB 11163
KEGG pathway zmn01310
Organism: Zymomonas mobilis subsp. mobilis NCIMB 11163 (Prokaryotes > Bacteria > Alphaproteobacteria > Zymomonas)
Projected from a reference pathway through KEGG orthologs, so not all of it need apply to this organism.
Class: Pathway map

[Reactions]
* Nitrogen => Ammonia. 16 ATP + Nitrogen + 8 Reduced ferredoxin + 8 H+ + 16 H2O <=> 16 Orthophosphate + 16 ADP + 8 Oxidized ferredoxin + 2 Ammonia + Hydrogen (R05185, EC 1.18.6.1). Catalysed by nitrogenase molybdenum-iron protein alpha chain: Za10_1411; nitrogenase iron protein NifH: Za10_1412; nitrogenase molybdenum-iron protein beta chain: Za10_1410.

[Modules complete in this genome]
* Nitrogen fixation, nitrogen => ammonia (M00175)
